# De Novo Triacylglycerol Biosynthesis TG(20:3(5Z,8Z,11Z)/22:4(7Z,10Z,13Z,16Z)/22:6(4Z,7Z,10Z,13Z,16Z,19Z)) (SMP0023293, PW024168)

Organism: Homo sapiens
Category: Metabolic

## Description
A triglyceride (TG, triacylglycerol, TAG, or triacylglyceride) is an ester derived from glycerol and three fatty acids. Triglycerides are the main constituents of body fat in humans and other animals, as well as vegetable fat. They are also present in the blood to enable the bidirectional transference of adipose fat and blood glucose from the liver, and are a major component of human skin oils. (Wikipedia) De novo biosynthesis of triglycerides is also known as the phosphatidic acid pathway, and it is mainly associated with the liver and adipose tissue. All membrane-localized enzymes are coloured dark green in the image. First, dihydroxyacetone phosphate (or glycerone phosphate) from glycolysis is used by the cytosolic enzyme glycerol-3-phosphate dehydrogenase [NAD(+)] to synthesize sn-glycerol 3-phosphate. Second, the mitochondrial outer membrane enzyme glycerol-3-phosphate acyltransferase esterifies an acyl-group to the sn-1 position of sn-glycerol 3-phosphate to form 1-acyl-sn-glycerol 3-phosphate (lysophosphatidic acid or LPA). The next three steps are localized to the endoplasmic reticulum membrane. The enzyme 1-acyl-sn-glycerol-3-phosphate acyltransferase converts LPA into phosphatidic acid (1,2-diacyl-sn-glycerol 3-phosphate) by esterifying an acyl-group to the sn-2 position of the glycerol backbone. Next, magnesium-dependent phosphatidate phosphatase catalyzes the conversion of phosphatidic acid into diacylglycerol. Last, the enzyme diacylglycerol O-acyltransferase synthesizes triacylglycerol from diacylglycerol and a fatty acyl-CoA.

## Steps
1. NADH + Dihydroxyacetone phosphate + Hydrogen Ion => NAD + Glycerol 3-phosphate; catalyst: Glycerol-3-phosphate dehydrogenase [NAD(+)], cytoplasmic (GPD1)
2. Meadoyl-CoA + Glycerol 3-phosphate => Coenzyme A + LPA(20:3(5Z,8Z,11Z)/0:0); catalyst: Glycerol-3-phosphate acyltransferase 1, mitochondrial (GPAM)
3. LPA(20:3(5Z,8Z,11Z)/0:0) + Adrenoyl-CoA => Coenzyme A + PA(20:3(5Z,8Z,11Z)/22:4(7Z,10Z,13Z,16Z)); catalyst: 1-acyl-sn-glycerol-3-phosphate acyltransferase alpha (AGPAT1)
4. Water + PA(20:3(5Z,8Z,11Z)/22:4(7Z,10Z,13Z,16Z)) => DG(20:3(5Z,8Z,11Z)/22:4(7Z,10Z,13Z,16Z)/0:0) + Phosphate; catalyst: Phosphatidate phosphatase LPIN1 (LPIN1)
5. Docosahexaenoyl-CoA + DG(20:3(5Z,8Z,11Z)/22:4(7Z,10Z,13Z,16Z)/0:0) => Coenzyme A + TG(20:3(5Z,8Z,11Z)/22:4(7Z,10Z,13Z,16Z)/22:6(4Z,7Z,10Z,13Z,16Z,19Z)); catalyst: Diacylglycerol O-acyltransferase 1 (DGAT1)

## Linked pathways
Glycolysis via Dihydroxyacetone phosphate

## Proteins
Glycerol-3-phosphate acyltransferase 1, mitochondrial (GPAM, Q9HCL2); Glycerol-3-phosphate dehydrogenase [NAD(+)], cytoplasmic (GPD1, P21695); 1-acyl-sn-glycerol-3-phosphate acyltransferase alpha (AGPAT1, Q99943); Diacylglycerol O-acyltransferase 1 (DGAT1, O75907); Phosphatidate phosphatase LPIN1 (LPIN1, Q14693)

## Metabolites
Adrenoyl-CoA; Coenzyme A; DG(20:3(5Z,8Z,11Z)/22:4(7Z,10Z,13Z,16Z)/0:0); Dihydroxyacetone phosphate; Docosahexaenoyl-CoA; Glycerol 3-phosphate; Hydrogen Ion; LPA(20:3(5Z,8Z,11Z)/0:0); Meadoyl-CoA; NAD; NADH; PA(20:3(5Z,8Z,11Z)/22:4(7Z,10Z,13Z,16Z)); Phosphate; TG(20:3(5Z,8Z,11Z)/22:4(7Z,10Z,13Z,16Z)/22:6(4Z,7Z,10Z,13Z,16Z,19Z)); Water

## References
PMID 18238778, PMID 21873652, PMID 16214399, PMID 8944226, PMID 24549054, PMID 7772607, PMID 14702039, PMID 17974005